Nitrogen metabolism in Veillonellaceae bacterium DNF00626
Subsystem of 1588754.0 (lanl/friendlyNets), a genome-scale metabolic model of Veillonellaceae bacterium DNF00626. It holds 3 reactions and 2 genes.
The model file names no subsystems; reactions are grouped by the subsystem or pathway that their identifiers have in BiGG, VMH, KEGG or MetaCyc, so a group may be only a fragment of its pathway.

- N2 + 16 H2O + 16 ATP + 8 Reducedferredoxin -> H2 + 16 ADP + 16 Phosphate + 2 NH3 + 6 H+ + 8 Oxidizedferredoxin in the cytosol. reduced ferredoxin:dinitrogen oxidoreductase (ATP-hydrolysing) (EC 1.18.6.1), encoded by WP_068720028.1 or WP_068720029.1.
- Carbamate + 2 H+ -> CO2 + NH3 in the cytosol. carbamate hydro-lyase (EC 3.5.1.110, 4.2.1.104), no gene assigned.
- 6 Cytochrome c2+ + 8 H+ + Nitrite -> 6 Cytochrome c3+ + 2 H2O + NH3 in the cytosol. ammonia:ferricytochrome-c oxidoreductase (EC 1.7.2.2), no gene assigned.

Genes: WP_068720028.1, WP_068720029.1